AGORA2 Escherichia coli DEC12E: Geraniol degradation
Organism: Escherichia coli DEC12E
4 reactions and 9 genes.

- Geranyl diphosphate + H2O <-> (3R)-Linalool + Diphosphate in the cytosol. geranyl-diphosphate diphosphate-lyase [(3R)-linalool-forming], encoded by BE06_RS04625 or WP_000424181.1.
- H2O + NAD+ + trans-Citral <-> Geranic acid + 2 H+ + NADH in the cytosol. geranial:NAD+ oxidoreductase, encoded by WP_001289165.1 or WP_000799956.1 or BE06_RS20480.
- 3-Hydroxy-5-methylhex-4-enoyl-CoA + NAD+ <-> 5-Methyl-3-oxo-4-hexenoyl-CoA + H+ + NADH in the cytosol. 3-hydroxy-5-methylhex-4-enoyl-CoA:NAD+ oxidoreductase, encoded by BE06_RS22845 or BE06_RS14570.
- 3-Hydroxy-3-(4-methylpent-3-en-1-yl)glutaryl-CoA <-> 7-Methyl-3-oxo-6-octenoyl-CoA + Acetate in the cytosol. 3-hydroxy-3-(4-methylpent-3-en-1-yl)glutaryl-CoA acetate-lyase, encoded by BE06_RS19450 or WP_000224705.1.

Genes: BE06_RS04625, WP_000424181.1, WP_001289165.1, WP_000799956.1, BE06_RS20480, BE06_RS22845, BE06_RS14570, BE06_RS19450, WP_000224705.1